Transport, periplasmatic in Helicobacter pylori Hp H 5b
Subsystem of AGORA2 Helicobacter pylori Hp H 5b, a genome-scale metabolic model of Helicobacter pylori Hp H 5b, version 2.01. It holds 201 reactions.
Reactions are grouped by the subsystem they have in other AGORA2 strains.

reaction | equation | compartment | EC | gene rule | PMID
7-Aminoclonazepam diffusion extracellular to periplasm | 7-Aminoclonazepam [extracellular] <=> 7-Aminoclonazepam [periplasm] | several | - | - | -
7-Aminoclonazepam transport, reversible, hypothetical reaction, periplasmatic | 7-Aminoclonazepam [periplasm] <=> 7-Aminoclonazepam [cytoplasm] | several | - | - | -
acetoacetate diffusion extracellular to periplasm | Acetoacetate [extracellular] <=> Acetoacetate [periplasm] | several | - | - | -
Acetoacetate Transport via Proton Symport, periplasmatic | Acetoacetate [periplasm] + H+ [periplasm] <=> Acetoacetate [cytoplasm] + H+ [cytoplasm] | several | - | - | -
acetate diffusion extracellular to periplasm | Acetate [extracellular] <=> Acetate [periplasm] | several | - | - | -
acetate transporter, periplasmatic | Acetate [periplasm] <=> Acetate [cytoplasm] | several | - | - | -
Adenine diffusion extracellular to periplasm | Adenine [extracellular] <=> Adenine [periplasm] | several | - | - | -
Adenosylcobalamin diffusion extracellular to periplasm | Adenosylcobalamin [extracellular] <=> Adenosylcobalamin [periplasm] | several | - | - | -
Adenosylcobalamin transport via ABC system, periplasmatic | Adenosylcobalamin [periplasm] + ATP [cytoplasm] + H2O [cytoplasm] => Adenosylcobalamin [cytoplasm] + ADP [cytoplasm] + H+ [cytoplasm] + phosphate [cytoplasm] | several | - | - | -
2-Oxoglutarate diffusion extracellular to periplasm | 2-Oxoglutarate [extracellular] <=> 2-Oxoglutarate [periplasm] | several | - | - | -
2-oxoglutarate reversible transport via symport, periplasmatic | 2-Oxoglutarate [periplasm] + H+ [periplasm] <=> 2-Oxoglutarate [cytoplasm] + H+ [cytoplasm] | several | - | - | -
L-alanyl-L-aspartate diffusion extracellular to periplasm | L-alanyl-L-aspartate [extracellular] <=> L-alanyl-L-aspartate [periplasm] | several | - | - | -
L-alanyl-L-aspartate transport via ABC system, periplasmatic | L-alanyl-L-aspartate [periplasm] + ATP [cytoplasm] + H2O [cytoplasm] => ADP [cytoplasm] + L-alanyl-L-aspartate [cytoplasm] + H+ [cytoplasm] + phosphate [cytoplasm] | several | - | - | -
L-alanyl-L-glutamine diffusion extracellular to periplasm | L-alanyl-L-glutamine [extracellular] <=> L-alanyl-L-glutamine [periplasm] | several | - | - | -
L-alanyl-L-glutamine transport via ABC system, periplasmatic | L-alanyl-L-glutamine [periplasm] + ATP [cytoplasm] + H2O [cytoplasm] => ADP [cytoplasm] + L-alanyl-L-glutamine [cytoplasm] + H+ [cytoplasm] + phosphate [cytoplasm] | several | - | - | -
L-alanyl-L-glutamate diffusion extracellular to periplasm | L-alanyl-L-glutamate [extracellular] <=> L-alanyl-L-glutamate [periplasm] | several | - | - | -
L-alanyl-L-glutamate transport via ABC system, periplasmatic | L-alanyl-L-glutamate [periplasm] + ATP [cytoplasm] + H2O [cytoplasm] => ADP [cytoplasm] + L-alanyl-L-glutamate [cytoplasm] + H+ [cytoplasm] + phosphate [cytoplasm] | several | - | - | -
L-alanylglycine diffusion extracellular to periplasm | L-alanylglycine [extracellular] <=> L-alanylglycine [periplasm] | several | - | - | -
L-alanylglycine transport via ABC system, periplasmatic | L-alanylglycine [periplasm] + ATP [cytoplasm] + H2O [cytoplasm] => ADP [cytoplasm] + L-alanylglycine [cytoplasm] + H+ [cytoplasm] + phosphate [cytoplasm] | several | - | - | -
L-alanyl-L-histidine diffusion extracellular to periplasm | L-alanyl-L-histidine [extracellular] <=> L-alanyl-L-histidine [periplasm] | several | - | - | -
L-alanyl-L-histidine transport via ABC system, periplasmatic | L-alanyl-L-histidine [periplasm] + ATP [cytoplasm] + H2O [cytoplasm] => ADP [cytoplasm] + L-alanyl-L-histidine [cytoplasm] + H+ [cytoplasm] + phosphate [cytoplasm] | several | - | - | -
L-alanyl-L-leucine diffusion extracellular to periplasm | L-alanyl-L-leucine [extracellular] <=> L-alanyl-L-leucine [periplasm] | several | - | - | -
L-alanyl-L-leucine transport via ABC system, periplasmatic | L-alanyl-L-leucine [periplasm] + ATP [cytoplasm] + H2O [cytoplasm] => ADP [cytoplasm] + L-alanyl-L-leucine [cytoplasm] + H+ [cytoplasm] + phosphate [cytoplasm] | several | - | - | -
L-alanyl-L-threonine diffusion extracellular to periplasm | L-alanyl-L-threonine [extracellular] <=> L-alanyl-L-threonine [periplasm] | several | - | - | -
L-alanyl-L-threonine transport via ABC system, periplasmatic | L-alanyl-L-threonine [periplasm] + ATP [cytoplasm] + H2O [cytoplasm] => ADP [cytoplasm] + L-alanyl-L-threonine [cytoplasm] + H+ [cytoplasm] + phosphate [cytoplasm] | several | - | - | -
L-alanine diffusion extracellular to periplasm | L-alanine [extracellular] <=> L-alanine [periplasm] | several | - | - | -
L-Alanine Reversible Transport via Proton Symport, periplasmatic | L-alanine [periplasm] + H+ [periplasm] <=> L-alanine [cytoplasm] + H+ [cytoplasm] | several | - | - | -
7-Amino Nitrozepam diffusion extracellular to periplasm | 7-Amino Nitrozepam [extracellular] <=> 7-Amino Nitrozepam [periplasm] | several | - | - | -
7-Amino Nitrozepam transport, reversible, hypothetical reaction, periplasmatic | 7-Amino Nitrozepam [periplasm] <=> 7-Amino Nitrozepam [cytoplasm] | several | - | - | -
L-arginine diffusion extracellular to periplasm | L-arginine [extracellular] <=> L-arginine [periplasm] | several | - | - | -
L arginine transport in via proton symport, periplasmatic | L-arginine [periplasm] + H+ [periplasm] => L-arginine [cytoplasm] + H+ [cytoplasm] | several | - | - | -
L-asparagine diffusion extracellular to periplasm | L-asparagine [extracellular] <=> L-asparagine [periplasm] | several | - | - | -
L-asparagine reversible transport via proton symport, periplasmatic | L-asparagine [periplasm] + H+ [periplasm] <=> L-asparagine [cytoplasm] + H+ [cytoplasm] | several | - | - | -
L-aspartate diffusion extracellular to periplasm | L-aspartate [extracellular] <=> L-aspartate [periplasm] | several | - | - | -
L-aspartate reversible transport via proton symport, periplasmatic | L-aspartate [periplasm] + H+ [periplasm] <=> L-aspartate [cytoplasm] + H+ [cytoplasm] | several | - | - | -
Biotin diffusion extracellular to periplasm | Biotin [extracellular] <=> Biotin [periplasm] | several | - | - | -
butyrate diffusion extracellular to periplasm | Butyrate [extracellular] <=> Butyrate [periplasm] | several | - | - | -
Butyrate Transport via Proton Symport, Reversible, periplasmatic | Butyrate [periplasm] + H+ [periplasm] <=> Butyrate [cytoplasm] + H+ [cytoplasm] | several | - | - | -
Benzamide transport via proton symport, periplasm | Benzamide [periplasm] + H+ [periplasm] <=> Benzamide [cytoplasm] + H+ [cytoplasm] | several | - | - | -
beta-glucuronidase reaction product export Benzoate, periplasmatic | benzoate [cytoplasm] => benzoate [periplasm] | several | - | - | -
benzoate diffusion extracellular to periplasm | benzoate [extracellular] <=> benzoate [periplasm] | several | - | - | -
calcium(2+) diffusion extracellular to periplasm | calcium(2+) [extracellular] <=> calcium(2+) [periplasm] | several | 3.6.3.8 | - | -
Calcium transport via proton antiport, irreversible, periplasmatic | calcium(2+) [periplasm] + H+ [cytoplasm] => calcium(2+) [cytoplasm] + H+ [periplasm] | several | - | - | -
L-cysteinylglycine diffusion extracellular to periplasm | L-cysteinylglycine [extracellular] <=> L-cysteinylglycine [periplasm] | several | - | - | -
L-cysteinylglycine transport via ABC system, periplasmatic | ATP [cytoplasm] + L-cysteinylglycine [periplasm] + H2O [cytoplasm] => ADP [cytoplasm] + L-cysteinylglycine [cytoplasm] + H+ [cytoplasm] + phosphate [cytoplasm] | several | - | - | -
Chloramphenicol diffusion extracellular to periplasm | Chloramphenicol [extracellular] <=> Chloramphenicol [periplasm] | several | - | - | -
Chloramphenicol transport, reversible, hypothetical reaction, periplasmatic | Chloramphenicol [periplasm] <=> Chloramphenicol [cytoplasm] | several | - | - | -
Chloride diffusion extracellular to periplasm | Chloride [extracellular] <=> Chloride [periplasm] | several | - | - | -
Major Facilitator(MFS) TCDB:2.A.1.14.6, periplasmatic | Chloride [periplasm] <=> Chloride [cytoplasm] | several | - | - | -
carbon dioxide diffusion extracellular to periplasm | CO2 [extracellular] <=> CO2 [periplasm] | several | - | - | -
CO2 Transporter via Diffusion, periplasmatic | CO2 [periplasm] <=> CO2 [cytoplasm] | several | - | - | -
Co2+ diffusion extracellular to periplasm | Co2+ [extracellular] <=> Co2+ [periplasm] | several | - | - | -
cobalt transport in/out via permease (no H+), periplasmatic | Co2+ [cytoplasm] <=> Co2+ [periplasm] | several | - | - | -
Cu2+ diffusion extracellular to periplasm | Cu2+ [extracellular] <=> Cu2+ [periplasm] | several | - | - | -
Copper transport via ABC system, periplasmatic | ATP [cytoplasm] + Cu2+ [periplasm] + H2O [cytoplasm] => ADP [cytoplasm] + Cu2+ [cytoplasm] + H+ [cytoplasm] + phosphate [cytoplasm] | several | - | - | -
L-cysteine diffusion extracellular to periplasm | L-cysteine [extracellular] <=> L-cysteine [periplasm] | several | - | - | -
L-cysteine reversible transport via proton symport, periplasmatic | L-cysteine [periplasm] + H+ [periplasm] <=> L-cysteine [cytoplasm] + H+ [cytoplasm] | several | - | - | -
Clonazepam diffusion extracellular to periplasm | Clonazepam [extracellular] <=> Clonazepam [periplasm] | several | - | - | -
Clonazepam transport, reversible, hypothetical reaction, periplasmatic | Clonazepam [periplasm] <=> Clonazepam [cytoplasm] | several | - | - | -
Fe2+ diffusion extracellular to periplasm | Fe2+ [extracellular] <=> Fe2+ [periplasm] | several | - | - | -
iron (II) transport via ABC system, periplasmatic | ATP [cytoplasm] + Fe2+ [periplasm] + H2O [cytoplasm] => ADP [cytoplasm] + Fe2+ [cytoplasm] + H+ [cytoplasm] + phosphate [cytoplasm] | several | - | - | -
Fe3+ diffusion extracellular to periplasm | Fe3+ [extracellular] <=> Fe3+ [periplasm] | several | - | - | -
iron (III) transport via ABC system, periplasmatic | ATP [cytoplasm] + Fe3+ [periplasm] + H2O [cytoplasm] => ADP [cytoplasm] + Fe3+ [cytoplasm] + H+ [cytoplasm] + phosphate [cytoplasm] | several | 3.6.3.30 | - | -
Folate diffusion extracellular to periplasm | Folate [extracellular] <=> Folate [periplasm] | several | - | - | -
FOLt, periplasmatic | Folate [periplasm] + H+ [periplasm] <=> Folate [cytoplasm] + H+ [cytoplasm] | several | - | - | -
Fumarate diffusion extracellular to periplasm | Fumarate [extracellular] <=> Fumarate [periplasm] | several | - | - | -
fumarate reversible transport via symport, periplasmatic | Fumarate [periplasm] + H+ [periplasm] <=> Fumarate [cytoplasm] + H+ [cytoplasm] | several | - | - | -
D-Galactose diffusion extracellular to periplasm | D-Galactose [extracellular] <=> D-Galactose [periplasm] | several | - | - | -
D-Galactose Transport via Proton Symport, periplasmatic | D-Galactose [periplasm] + 2 H+ [periplasm] <=> D-Galactose [cytoplasm] + 2 H+ [cytoplasm] | several | - | - | -
D-gluconate diffusion extracellular to periplasm | D-gluconate [extracellular] <=> D-gluconate [periplasm] | several | - | - | -
D-gluconate transport via proton symport, reversible, periplasmatic | D-gluconate [periplasm] + H+ [periplasm] <=> D-gluconate [cytoplasm] + H+ [cytoplasm] | several | - | - | -
D-glucose diffusion extracellular to periplasm | D-glucose [extracellular] <=> D-glucose [periplasm] | several | - | - | -
D-glucose transport in via proton symport, periplasmatic | D-glucose [periplasm] + H+ [periplasm] => D-glucose [cytoplasm] + H+ [cytoplasm] | several | - | - | -
L-glutamine diffusion extracellular to periplasm | L-glutamine [extracellular] <=> L-glutamine [periplasm] | several | - | - | -
L-glutamine transport via ABC system, periplasmatic | ATP [cytoplasm] + L-glutamine [periplasm] + H2O [cytoplasm] => ADP [cytoplasm] + L-glutamine [cytoplasm] + H+ [cytoplasm] + phosphate [cytoplasm] | several | 3.6.3.21 | - | -
L-glutamate diffusion extracellular to periplasm | L-glutamate [extracellular] <=> L-glutamate [periplasm] | several | - | - | -
Na+/glutamate symport (reversible), periplasmatic | L-glutamate [periplasm] + Sodium [periplasm] <=> L-glutamate [cytoplasm] + Sodium [cytoplasm] | several | - | - | -
Glycyl-L-asparagine diffusion extracellular to periplasm | Glycyl-L-asparagine [extracellular] <=> Glycyl-L-asparagine [periplasm] | several | - | - | -
Glycyl-L-asparagine transport via ABC system, periplasmatic | ATP [cytoplasm] + Glycyl-L-asparagine [periplasm] + H2O [cytoplasm] => ADP [cytoplasm] + Glycyl-L-asparagine [cytoplasm] + H+ [cytoplasm] + phosphate [cytoplasm] | several | - | - | -
Glycyl-L-aspartate diffusion extracellular to periplasm | Glycyl-L-aspartate [extracellular] <=> Glycyl-L-aspartate [periplasm] | several | - | - | -
Glycyl-L-aspartate transport via ABC system, periplasmatic | ATP [cytoplasm] + Glycyl-L-aspartate [periplasm] + H2O [cytoplasm] => ADP [cytoplasm] + Glycyl-L-aspartate [cytoplasm] + H+ [cytoplasm] + phosphate [cytoplasm] | several | - | - | -
glycine betaine diffusion extracellular to periplasm | glycine betaine [extracellular] <=> glycine betaine [periplasm] | several | - | - | -
Glycine betaine transport via ABC system, periplasmatic | ATP [cytoplasm] + glycine betaine [periplasm] + H2O [cytoplasm] => ADP [cytoplasm] + glycine betaine [cytoplasm] + H+ [cytoplasm] + phosphate [cytoplasm] | several | - | - | -
Gly-Cys diffusion extracellular to periplasm | Gly-Cys [extracellular] <=> Gly-Cys [periplasm] | several | - | - | -
Gly-Cys ABC transporter, periplasmatic | ATP [cytoplasm] + Gly-Cys [periplasm] + H2O [cytoplasm] => ADP [cytoplasm] + Gly-Cys [cytoplasm] + H+ [cytoplasm] + phosphate [cytoplasm] | several | - | - | -
Glycerol diffusion extracellular to periplasm | Glycerol [extracellular] <=> Glycerol [periplasm] | several | - | - | -
Glycerol Transport via Channel, periplasmatic | Glycerol [cytoplasm] <=> Glycerol [periplasm] | several | - | - | -
Glycyl-L-glutamine diffusion extracellular to periplasm | Glycyl-L-glutamine [extracellular] <=> Glycyl-L-glutamine [periplasm] | several | - | - | -
Glycyl-L-glutamine transport via ABC system, periplasmatic | ATP [cytoplasm] + Glycyl-L-glutamine [periplasm] + H2O [cytoplasm] => ADP [cytoplasm] + Glycyl-L-glutamine [cytoplasm] + H+ [cytoplasm] + phosphate [cytoplasm] | several | - | - | -
Glycyl-L-glutamate diffusion extracellular to periplasm | Glycyl-L-glutamate [extracellular] <=> Glycyl-L-glutamate [periplasm] | several | - | - | -
Glycyl-L-glutamate transport via ABC system, periplasmatic | ATP [cytoplasm] + Glycyl-L-glutamate [periplasm] + H2O [cytoplasm] => ADP [cytoplasm] + Glycyl-L-glutamate [cytoplasm] + H+ [cytoplasm] + phosphate [cytoplasm] | several | - | - | -
Glycylleucine diffusion extracellular to periplasm | Glycylleucine [extracellular] <=> Glycylleucine [periplasm] | several | - | - | -
Transport of Glycylleucine by the Apical Pept1 Amino Acid Transporters, periplasmatic | Glycylleucine [periplasm] + H+ [periplasm] => Glycylleucine [cytoplasm] + H+ [cytoplasm] | several | - | - | -
Glycyl-L-methionine diffusion extracellular to periplasm | Glycyl-L-methionine [extracellular] <=> Glycyl-L-methionine [periplasm] | several | - | - | -
Glycyl-L-methionine transport via ABC system, periplasmatic | ATP [cytoplasm] + Glycyl-L-methionine [periplasm] + H2O [cytoplasm] => ADP [cytoplasm] + Glycyl-L-methionine [cytoplasm] + H+ [cytoplasm] + phosphate [cytoplasm] | several | - | - | -
Glycylphenylalanine diffusion extracellular to periplasm | Glycylphenylalanine [extracellular] <=> Glycylphenylalanine [periplasm] | several | - | - | -
Glycyl-L-phenylalanine transport via ABC system, periplasmatic | ATP [cytoplasm] + Glycylphenylalanine [periplasm] + H2O [cytoplasm] => ADP [cytoplasm] + Glycylphenylalanine [cytoplasm] + H+ [cytoplasm] + phosphate [cytoplasm] | several | - | - | -
Glycylproline diffusion extracellular to periplasm | Glycylproline [extracellular] <=> Glycylproline [periplasm] | several | - | - | -
Glycyl-L-proline transport via ABC system, periplasmatic | ATP [cytoplasm] + Glycylproline [periplasm] + H2O [cytoplasm] => ADP [cytoplasm] + Glycylproline [cytoplasm] + H+ [cytoplasm] + phosphate [cytoplasm] | several | - | - | -
Glycyl-L-tyrosine diffusion extracellular to periplasm | Glycyl-L-tyrosine [extracellular] <=> Glycyl-L-tyrosine [periplasm] | several | - | - | -
Glycyl-L-tyrosine transport via ABC system, periplasmatic | ATP [cytoplasm] + Glycyl-L-tyrosine [periplasm] + H2O [cytoplasm] => ADP [cytoplasm] + Glycyl-L-tyrosine [cytoplasm] + H+ [cytoplasm] + phosphate [cytoplasm] | several | - | - | -
Glycine diffusion extracellular to periplasm | Glycine [extracellular] <=> Glycine [periplasm] | several | - | - | -
Water diffusion extracellular to periplasm | H2O [extracellular] <=> H2O [periplasm] | several | - | - | -
H2O Transport via Diffusion, periplasmatic | H2O [periplasm] <=> H2O [cytoplasm] | several | - | - | -
Hydrogen sulfide diffusion extracellular to periplasm | Hydrogen sulfide [extracellular] <=> Hydrogen sulfide [periplasm] | several | - | - | -
h2s transport (diffusion), periplasmatic | Hydrogen sulfide [periplasm] <=> Hydrogen sulfide [cytoplasm] | several | - | - | -
L-histidine diffusion extracellular to periplasm | L-histidine [extracellular] <=> L-histidine [periplasm] | several | - | - | -
L-histidine reversible transport via proton symport, periplasmatic | H+ [periplasm] + L-histidine [periplasm] <=> H+ [cytoplasm] + L-histidine [cytoplasm] | several | - | - | -
Hypoxanthine diffusion extracellular to periplasm | Hypoxanthine [extracellular] <=> Hypoxanthine [periplasm] | several | - | - | -
Hypoxanthine Transport, periplasmatic | Hypoxanthine [periplasm] <=> Hypoxanthine [cytoplasm] | several | - | - | -
proton diffusion extracellular to periplasm | H+ [extracellular] <=> H+ [periplasm] | several | - | - | -
L-isoleucine diffusion extracellular to periplasm | L-isoleucine [extracellular] <=> L-isoleucine [periplasm] | several | - | - | -
L-isoleucine reversible transport via proton symport, periplasmatic | H+ [periplasm] + L-isoleucine [periplasm] <=> H+ [cytoplasm] + L-isoleucine [cytoplasm] | several | - | - | -
potassium diffusion extracellular to periplasm | potassium [extracellular] <=> potassium [periplasm] | several | - | - | -
potassium transport via uniport reversible (facilitated diffusion), periplasmatic | potassium [periplasm] <=> potassium [cytoplasm] | several | - | - | -
ZN2t4, periplasmatic | H+ [periplasm] + potassium [periplasm] + Zinc [cytoplasm] <=> H+ [cytoplasm] + potassium [cytoplasm] + Zinc [periplasm] | several | - | - | -
Zinc diffusion extracellular to periplasm | Zinc [extracellular] <=> Zinc [periplasm] | several | - | - | -
L-lactate diffusion extracellular to periplasm | L-lactate [extracellular] <=> L-lactate [periplasm] | several | - | - | -
L-Lactate Reversible Transport via Proton Symport, periplasmatic | H+ [periplasm] + L-lactate [periplasm] <=> H+ [cytoplasm] + L-lactate [cytoplasm] | several | - | - | -
L-leucine diffusion extracellular to periplasm | L-leucine [extracellular] <=> L-leucine [periplasm] | several | - | - | -
L-leucine reversible transport via proton symport, periplasmatic | H+ [periplasm] + L-leucine [periplasm] <=> H+ [cytoplasm] + L-leucine [cytoplasm] | several | - | - | -
L-lysine diffusion extracellular to periplasm | L-lysine [extracellular] <=> L-lysine [periplasm] | several | - | - | -
L-lysine transport out via proton antiport reversible, periplasmatic | H+ [periplasm] + L-lysine [cytoplasm] <=> H+ [cytoplasm] + L-lysine [periplasm] | several | - | - | -
(S)-malate(2-) diffusion extracellular to periplasm | L-malate [extracellular] <=> L-malate [periplasm] | several | - | - | -
na1[c]/malate symporter, periplasmatic | L-malate [periplasm] + Sodium [periplasm] <=> L-malate [cytoplasm] + Sodium [cytoplasm] | several | - | - | -
L-malate reversible transport via proton symport, periplasmatic | H+ [periplasm] + L-malate [periplasm] <=> H+ [cytoplasm] + L-malate [cytoplasm] | several | - | - | -
L-methionyl-L-alanine diffusion extracellular to periplasm | L-methionyl-L-alanine [extracellular] <=> L-methionyl-L-alanine [periplasm] | several | - | - | -
L-methionyl-L-alanine transport via ABC system, periplasmatic | ATP [cytoplasm] + H2O [cytoplasm] + L-methionyl-L-alanine [periplasm] => ADP [cytoplasm] + H+ [cytoplasm] + L-methionyl-L-alanine [cytoplasm] + phosphate [cytoplasm] | several | - | - | -
L-methionine-R-sulfoxide diffusion extracellular to periplasm | L-methionine-R-sulfoxide [extracellular] <=> L-methionine-R-sulfoxide [periplasm] | several | - | - | -
L-methionine R-oxide transport via ABC system, periplasmatic | ATP [cytoplasm] + H2O [cytoplasm] + L-methionine-R-sulfoxide [periplasm] => ADP [cytoplasm] + H+ [cytoplasm] + L-methionine-R-sulfoxide [cytoplasm] + phosphate [cytoplasm] | several | - | - | -
L-Methionine Sulfoxide diffusion extracellular to periplasm | L-Methionine Sulfoxide [extracellular] <=> L-Methionine Sulfoxide [periplasm] | several | - | - | -
L-methionine S-oxide transport via ABC system, periplasmatic | ATP [cytoplasm] + H2O [cytoplasm] + L-Methionine Sulfoxide [periplasm] => ADP [cytoplasm] + H+ [cytoplasm] + L-Methionine Sulfoxide [cytoplasm] + phosphate [cytoplasm] | several | - | - | -
D-Methionine diffusion extracellular to periplasm | D-Methionine [extracellular] <=> D-Methionine [periplasm] | several | - | - | -
D-methionine transport via ABC system, periplasmatic | ATP [cytoplasm] + H2O [cytoplasm] + D-Methionine [periplasm] => ADP [cytoplasm] + H+ [cytoplasm] + D-Methionine [cytoplasm] + phosphate [cytoplasm] | several | - | - | -
L-methionine diffusion extracellular to periplasm | L-methionine [extracellular] <=> L-methionine [periplasm] | several | - | - | -
L-methionine transport via ABC system, periplasmatic | ATP [cytoplasm] + H2O [cytoplasm] + L-methionine [periplasm] => ADP [cytoplasm] + H+ [cytoplasm] + L-methionine [cytoplasm] + phosphate [cytoplasm] | several | - | - | -
magnesium diffusion extracellular to periplasm | magnesium [extracellular] <=> magnesium [periplasm] | several | - | - | -
magnesium transport via ABC system, periplasmatic | ATP [cytoplasm] + H2O [cytoplasm] + magnesium [periplasm] => ADP [cytoplasm] + H+ [cytoplasm] + magnesium [cytoplasm] + phosphate [cytoplasm] | several | - | - | -
magnesium transport in/out via permease (no H+), periplasmatic | magnesium [cytoplasm] <=> magnesium [periplasm] | several | - | - | -
Menaquinone Secretion/ Uptake (Menaquinone 8), periplasmatic | Menaquinone 8 [cytoplasm] <=> Menaquinone 8 [periplasm] | several | - | - | -
Menaquinone 8 diffusion extracellular to periplasm | Menaquinone 8 [extracellular] <=> Menaquinone 8 [periplasm] | several | - | - | -
Mn2+ diffusion extracellular to periplasm | Mn2+ [extracellular] <=> Mn2+ [periplasm] | several | - | - | -
manganese transport in via proton symport, periplasmatic | H+ [periplasm] + Mn2+ [periplasm] => H+ [cytoplasm] + Mn2+ [cytoplasm] | several | - | - | -
Sodium diffusion extracellular to periplasm | Sodium [extracellular] <=> Sodium [periplasm] | several | - | - | -
nark, periplasmatic | Nitrite [cytoplasm] => Nitrite [periplasm] | several | - | - | -
Nitrite diffusion extracellular to periplasm | Nitrite [extracellular] <=> Nitrite [periplasm] | several | - | - | -
sodium transport out via proton antiport, periplasmatic | H+ [periplasm] + Sodium [cytoplasm] => H+ [cytoplasm] + Sodium [periplasm] | several | - | - | -
Nicotinamide transport by proton symport reversible, periplasmatic | H+ [cytoplasm] + Nicotinamide [cytoplasm] <=> H+ [periplasm] + Nicotinamide [periplasm] | several | - | - | -
Nicotinamide diffusion extracellular to periplasm | Nicotinamide [extracellular] <=> Nicotinamide [periplasm] | several | - | - | -
Nitrosochloramphenicol diffusion extracellular to periplasm | Nitrosochloramphenicol [extracellular] <=> Nitrosochloramphenicol [periplasm] | several | - | - | -
Nitrosochloramphenicol transport, reversible, hypothetical reaction, periplasmatic | Nitrosochloramphenicol [periplasm] <=> Nitrosochloramphenicol [cytoplasm] | several | - | - | -
Transport of Ammonium ion, periplasmatic | Ammonium [periplasm] <=> Ammonium [cytoplasm] | several | - | - | -
Ammonium diffusion extracellular to periplasm | Ammonium [extracellular] <=> Ammonium [periplasm] | several | - | - | -
nickel diffusion extracellular to periplasm | nickel [extracellular] <=> nickel [periplasm] | several | - | - | -
nickel transport via ABC system, periplasmatic | ATP [cytoplasm] + H2O [cytoplasm] + nickel [periplasm] => ADP [cytoplasm] + H+ [cytoplasm] + nickel [cytoplasm] + phosphate [cytoplasm] | several | - | - | -
Nitrazepam, Benzalin, Neozepam diffusion extracellular to periplasm | Nitrazepam, Benzalin, Neozepam [extracellular] <=> Nitrazepam, Benzalin, Neozepam [periplasm] | several | - | - | -
Nitrazepam transport, reversible, hypothetical reaction, periplasmatic | Nitrazepam, Benzalin, Neozepam [periplasm] <=> Nitrazepam, Benzalin, Neozepam [cytoplasm] | several | - | - | -
O2 transport in via diffusion, periplasmatic | O2 [periplasm] => O2 [cytoplasm] | several | - | - | -
O2 diffusion extracellular to periplasm | O2 [extracellular] <=> O2 [periplasm] | several | - | - | -
Protoheme diffusion extracellular to periplasm | Protoheme [extracellular] <=> Protoheme [periplasm] | several | - | - | -
Heme transport via ABC system, periplasmatic | ATP [cytoplasm] + H2O [cytoplasm] + Protoheme [periplasm] => ADP [cytoplasm] + H+ [cytoplasm] + Protoheme [cytoplasm] + phosphate [cytoplasm] | several | - | - | -
L-phenylalanine diffusion extracellular to periplasm | L-phenylalanine [extracellular] <=> L-phenylalanine [periplasm] | several | - | - | -
L-phenylalanine reversible transport via proton symport, periplasmatic | H+ [periplasm] + L-phenylalanine [periplasm] <=> H+ [cytoplasm] + L-phenylalanine [cytoplasm] | several | - | - | -
Pimelate diffusion extracellular to periplasm | Pimelate [extracellular] <=> Pimelate [periplasm] | several | - | - | -
pimelate transport via diffusion, reversible, periplasmatic | Pimelate [periplasm] <=> Pimelate [cytoplasm] | several | - | - | -
Transport of Orthophosphate, periplasmatic | H+ [periplasm] + phosphate [periplasm] <=> H+ [cytoplasm] + phosphate [cytoplasm] | several | - | - | -
hydrogenphosphate diffusion extracellular to periplasm | phosphate [extracellular] <=> phosphate [periplasm] | several | - | - | -
(R)-Pantothenate diffusion extracellular to periplasm | (R)-Pantothenate [extracellular] <=> (R)-Pantothenate [periplasm] | several | - | - | -
Pantothenate sodium symporter, periplasmatic | Sodium [periplasm] + (R)-Pantothenate [periplasm] => Sodium [cytoplasm] + (R)-Pantothenate [cytoplasm] | several | - | - | -
Diphosphate export via proton symport, periplasmatic | H+ [cytoplasm] + Diphosphate [cytoplasm] => H+ [periplasm] + Diphosphate [periplasm] | several | - | - | -
Diphosphate diffusion extracellular to periplasm | Diphosphate [extracellular] <=> Diphosphate [periplasm] | several | - | - | -
L-proline diffusion extracellular to periplasm | L-proline [extracellular] <=> L-proline [periplasm] | several | - | - | -
Transport of Proline via Pat4, periplasmatic | L-proline [periplasm] <=> L-proline [cytoplasm] | several | - | - | -
L-proline transport via ABC system, periplasmatic | ATP [cytoplasm] + H2O [cytoplasm] + L-proline [periplasm] => ADP [cytoplasm] + H+ [cytoplasm] + phosphate [cytoplasm] + L-proline [cytoplasm] | several | - | - | -
L proline transport in via proton symport, periplasmatic | H+ [periplasm] + L-proline [periplasm] => H+ [cytoplasm] + L-proline [cytoplasm] | several | - | - | -
Na+/Proline-L Symporter, periplasmatic | Sodium [periplasm] + L-proline [periplasm] => Sodium [cytoplasm] + L-proline [cytoplasm] | several | - | - | -
Putrescine diffusion extracellular to periplasm | Putrescine [extracellular] <=> Putrescine [periplasm] | several | - | - | -
putrescine transport in via proton symport, periplasmatic | H+ [periplasm] + Putrescine [periplasm] => H+ [cytoplasm] + Putrescine [cytoplasm] | several | - | - | -
Pyridoxine diffusion extracellular to periplasm | Pyridoxine [extracellular] <=> Pyridoxine [periplasm] | several | - | - | -
Pyridoxine transport via ECF transporter, periplasmatic | ATP [cytoplasm] + H2O [cytoplasm] + Pyridoxine [periplasm] => ADP [cytoplasm] + H+ [cytoplasm] + phosphate [cytoplasm] + Pyridoxine [cytoplasm] | several | - | - | -
pyruvate diffusion extracellular to periplasm | Pyruvate [extracellular] <=> Pyruvate [periplasm] | several | - | - | -
Transport of Pyruvate Reversible via Proton Symport, periplasmatic | H+ [periplasm] + Pyruvate [periplasm] <=> H+ [cytoplasm] + Pyruvate [cytoplasm] | several | - | - | -
Riboflavin diffusion extracellular to periplasm | Riboflavin [extracellular] <=> Riboflavin [periplasm] | several | - | - | -
riboflavin transport in via proton symport reversible, periplasmatic | H+ [periplasm] + Riboflavin [periplasm] <=> H+ [cytoplasm] + Riboflavin [cytoplasm] | several | - | - | -
L-serine diffusion extracellular to periplasm | L-serine [extracellular] <=> L-serine [periplasm] | several | - | - | -
Major Facilitator (Mfs) Tcdb:2.A.18.8.1, periplasmatic | H+ [periplasm] + L-serine [periplasm] => H+ [cytoplasm] + L-serine [cytoplasm] | several | - | - | -
Major Facilitator (Mfs) Tcdb:2.A.1.44.1, periplasmatic | L-serine [periplasm] <=> L-serine [cytoplasm] | several | - | - | -
sulfate diffusion extracellular to periplasm | sulfate [extracellular] <=> sulfate [periplasm] | several | - | - | -
sulfate transport in via proton symport, periplasmatic | H+ [periplasm] + sulfate [periplasm] <=> H+ [cytoplasm] + sulfate [cytoplasm] | several | - | - | -
Spermidine diffusion extracellular to periplasm | Spermidine [extracellular] <=> Spermidine [periplasm] | several | - | - | -
spermidine transport via ABC system, periplasmatic | ATP [cytoplasm] + H2O [cytoplasm] + Spermidine [periplasm] => ADP [cytoplasm] + H+ [cytoplasm] + phosphate [cytoplasm] + Spermidine [cytoplasm] | several | 3.6.3.31 | - | -
Succinate diffusion extracellular to periplasm | Succinate [extracellular] <=> Succinate [periplasm] | several | - | - | -
succinate transport via proton symport, periplasmatic | H+ [periplasm] + Succinate [periplasm] <=> H+ [cytoplasm] + Succinate [cytoplasm] | several | - | - | -
Thiamin diffusion extracellular to periplasm | Thiamin [extracellular] <=> Thiamin [periplasm] | several | - | - | -
Thiamine Transport in via Proton Antiport, periplasmatic | H+ [cytoplasm] + Thiamin [periplasm] <=> H+ [periplasm] + Thiamin [cytoplasm] | several | - | - | -
Thymidine diffusion extracellular to periplasm | Thymidine [extracellular] <=> Thymidine [periplasm] | several | - | - | -
Thymidine Transport in via Proton Symport Reversible, periplasmatic | H+ [periplasm] + Thymidine [periplasm] <=> H+ [cytoplasm] + Thymidine [cytoplasm] | several | - | - | -
Urea diffusion extracellular to periplasm | Urea [extracellular] <=> Urea [periplasm] | several | - | - | -
Urea Transport via Facilitate Diffusion, periplasmatic | Urea [periplasm] <=> Urea [cytoplasm] | several | - | - | -
L-valine diffusion extracellular to periplasm | L-valine [extracellular] <=> L-valine [periplasm] | several | - | - | -
L-valine reversible transport via proton symport, periplasmatic | H+ [periplasm] + L-valine [periplasm] <=> H+ [cytoplasm] + L-valine [cytoplasm] | several | - | - | -